A KEGG organism pathway
Organism: Streptococcus agalactiae NGBS572 (Prokaryotes > Bacteria > Bacilli > Streptococcus)
The steps and any description are KEGG's general ones. This genome's genes are matched to them by orthology.

Genes
  EN73_10050: DNA mismatch repair protein MutS [K03555]
  EN73_08430: DNA mismatch repair protein MutS [K07456]
  EN73_10040: DNA mismatch repair protein MutL [K03572]
  EN73_05880: ATP-dependent DNA helicase PcrA [K03657; EC 5.6.2.4]
  EN73_02940: exodeoxyribonuclease VII large subunit [K03601; EC 3.1.11.6]
  EN73_02945: exodeoxyribonuclease VII small subunit [K03602; EC 3.1.11.6]
  EN73_06215: single-stranded DNA exonuclease [K07462; EC 3.1.-.-]
  EN73_03330: single-stranded DNA-binding protein [K03111]
  EN73_01180: single-stranded DNA-binding protein [K03111]
  EN73_08400: single-stranded DNA-binding protein [K03111]
  dnaE (EN73_05000): DNA polymerase III DnaE [K02337; EC 2.7.7.7]
  polC (EN73_09120): DNA polymerase III PolC [K03763; EC 2.7.7.7]
  EN73_00015: DNA polymerase III subunit beta [K02338; EC 2.7.7.7]
  EN73_04575: DNA polymerase III subunits gamma and tau [K02343; EC 2.7.7.7]
  EN73_04375: DNA polymerase III subunit delta [K02340; EC 2.7.7.7]
  EN73_07725: DNA polymerase III subunit delta' [K02341; EC 2.7.7.7]
  EN73_08580: DNA polymerase III subunit epsilon [K02342; EC 2.7.7.7]
  ligA (EN73_04685): NAD-dependent DNA ligase LigA [K01972; EC 6.5.1.2]
  EN73_09490: modification methylase [K06223; EC 2.1.1.72]

The pathway described above: Mismatch repair - Streptococcus agalactiae NGBS572
KEGG pathway sagg03430
Class: Genetic Information Processing > Replication and repair
